Exchange/demand reaction in Escherichia coli MS 185 1
Subsystem of AGORA2 Escherichia coli MS 185 1, a genome-scale metabolic model of Escherichia coli MS 185 1, version 2.01. It holds 570 reactions and 115 genes.

reaction | equation | compartment | EC | gene rule | PMID
Demand for ATP, Cytosolic | ATP + H2O → ADP + H+ + phosphate | cytosol | - | - | -
DNA replication | → DNA replication | cytosol | - | HMPREF9549_RS15900 and (WP_000918851.1 or HMPREF9549_RS13440 or WP_001336751.1) and HMPREF9549_RS13155 and HMPREF9549_RS20755 and HMPREF9549_RS06040 and unknown gene and (HMPREF9549_RS15910 or WP_001298010.1) and (HMPREF9549_RS17960 or WP_000290835.1 or HMPREF9549_RS10650 or HMPREF9549_RS10685) and HMPREF9549_RS11100 and unknown gene and HMPREF9549_RS06250 and unknown gene and (WP_001281253.1 or HMPREF9549_RS09765) and unknown gene and HMPREF9549_RS01285 and unknown gene and (HMPREF9549_RS15895 or WP_000059111.1) and HMPREF9549_RS16840 and unknown gene and (HMPREF9549_RS18315 or WP_001304419.1) and HMPREF9549_RS13240 and HMPREF9549_RS06905 and unknown gene | -
Protein biosynthesis | → Protein biosynthesis | cytosol | - | HMPREF9549_RS21565 and HMPREF9549_RS21590 and HMPREF9549_RS21595 and HMPREF9549_RS21585 and HMPREF9549_RS13985 and HMPREF9549_RS09015 and HMPREF9549_RS14170 and HMPREF9549_RS13435 and HMPREF9549_RS16300 and HMPREF9549_RS13990 and HMPREF9549_RS21560 and HMPREF9549_RS21545 and (HMPREF9549_RS22360 or HMPREF9549_RS21640) and HMPREF9549_RS21535 and HMPREF9549_RS01940 and HMPREF9549_RS12115 and HMPREF9549_RS21570 and HMPREF9549_RS01930 and HMPREF9549_RS04055 and HMPREF9549_RS21605 and HMPREF9549_RS15030 and HMPREF9549_RS03770 and HMPREF9549_RS21625 and HMPREF9549_RS21630 and HMPREF9549_RS21600 and HMPREF9549_RS21580 and HMPREF9549_RS22110 and HMPREF9549_RS13885 and HMPREF9549_RS06060 and HMPREF9549_RS21530 and HMPREF9549_RS0124395 and HMPREF9549_RS14510 and HMPREF9549_RS02700 and HMPREF9549_RS16295 and HMPREF9549_RS17485 and HMPREF9549_RS15035 and HMPREF9549_RS10305 and (WP_000004425.1 or HMPREF9549_RS21695) and HMPREF9549_RS05405 and HMPREF9549_RS21660 and HMPREF9549_RS14175 and HMPREF9549_RS01565 and unknown gene and HMPREF9549_RS15025 and HMPREF9549_RS22115 and HMPREF9549_RS03785 and HMPREF9549_RS07410 and HMPREF9549_RS17725 and HMPREF9549_RS12125 and unknown gene and HMPREF9549_RS15890 and HMPREF9549_RS06645 and HMPREF9549_RS14670 and HMPREF9549_RS06240 and HMPREF9549_RS01935 and (HMPREF9549_RS22355 or HMPREF9549_RS11105) and HMPREF9549_RS03865 and HMPREF9549_RS02655 and unknown gene and HMPREF9549_RS01950 and HMPREF9549_RS21550 and HMPREF9549_RS21540 and HMPREF9549_RS22105 and HMPREF9549_RS17720 and HMPREF9549_RS21610 and HMPREF9549_RS21555 and HMPREF9549_RS01945 and HMPREF9549_RS21645 and (HMPREF9549_RS08360 or HMPREF9549_RS15350) and HMPREF9549_RS21575 and HMPREF9549_RS03860 and HMPREF9549_RS21620 and HMPREF9549_RS0122635 and HMPREF9549_RS05965 and HMPREF9549_RS21615 and unknown gene and HMPREF9549_RS21650 | -
RNA transcription | → RNA transcription | cytosol | - | (HMPREF9549_RS13445 or WP_000437380.1) and HMPREF9549_RS15020 and (WP_000239730.1 or HMPREF9549_RS15885) and (WP_001031057.1 or HMPREF9549_RS13905) and HMPREF9549_RS21655 and HMPREF9549_RS09315 and HMPREF9549_RS13390 and HMPREF9549_RS03780 and unknown genes and HMPREF9549_RS15015 and HMPREF9549_RS0123110 and unknown gene | -
Boundary reactions, cytosol, leaves the system: 4-Hydroxy-benzyl alcohol; 5-deoxyribose; 5-Methylthio-D-ribose; S-Adenosyl-4-methylthio-2-oxobutanoate; glycolaldehyde; Hydroquinone; Sodium; Biotin; 5-Deoxyadenosine; glycine betaine; KDO(2)-lipid IV(A) with laurate; [ThiS protein].
Boundary reactions, cytosol, both ways: 4,5-dihydroxy-2,3-pentanedione; Produced biomass; 5,6-Dimethylbenzimidazole; Sulfur; Thiocarboxy-[ThiS protein].
Boundary reactions, extracellular space, both ways: 1,5-Diaminopentane; 1-hydroxy S-ibuprofen; 1-hydroxy S-ibuprofen-glucuronide; 1-OH-midazolam-glucuronide; 1-OH-midazolam; 2-Dehydro-3-deoxy-D-gluconate; 2-Demethylmenaquinone 8; 2-hydroxy-atorvastatin-acid / ortho-hydroxy-atorvastatin acid; 2-hydroxy-atorvastatin-acyl-glucuronide; 2-hydroxy-atorvastatin-lactone / ortho-hydroxy-atorvastatin lactone; 2-hydroxy-atorvastatin-lactone-glucuronide; 2-hydroxy-S-ibuprofen; 2-hydroxy S-ibuprofen-glucuronide; 2-Hydroxyphenylacetate; 2-Oxobutanoate; 2-Hydroxycarbamazepine; 2-Hydroxy Carbamazepine Glucuronide; 2-Hydroxymetronidazole; 2-Hydroxymetronidazole Glucuronide; 3-hydroxy S-ibuprofen; 3-hydroxy S-ibuprofen-glucuronide; 3-methoxy-acetaminophen; 3-Hydroxycarbamazepine; 3-Hydroxy Carbamazepine Glucuronide; 3-Hydroxydesloratadine; 3-Hydroxydesloratadine Glucuronide; 3-Hydroxy N-Desethylamiodarone (3-Hydroxy_MDEA) (M8); 3-Hydroxy N-Desethylamiodarone Glucuronide (3-Hydroxy_MDEA_Glc) (M15); 3-Hydroxymorphinan; 3-Hydroxymorphinan O-Glucuronide; 4-Aminobutanoate; 4-Aminobenzoate; 4-Dehydroxytempol; 4-Dehydroxytempol 1-O-Glucuronide; 4-OH-midazolam-glucuronide; 4-Hydroxydiclofenac; 4-Hydroxydiclofenac Glucuronide; 4-Hydroxybenzyl Ketoprofen; 4-Hydroxybenzyl Ketoprofen Glucuronide; 4-Hydroxy Levamisole (M1); 4-Hydroxy Levamisole Glucuronide; 4-Hydroxymethamphetamine; 4-Hydroxymethamphetamine Glucuronide; 4-Hydroxypropanolol; 4-Hydroxypropranolol Glucuronide; 4-Hydroxytriazolam; 4-Hydroxy Triazolam Glucuronide; 4-Hydroxyvoriconazole; 4-Hydroxyvoriconazole Glucuronide; 4-OH-midazolam; 5-Aminosalicylic Acid (Mesalamine); 5-Fluorouracil; 5-Methyltetrahydrofolate; 5-Hydroxy-Sulfapyridine; 5-Hydroxy-Sulfapyridine-O-Glucuronide; 5-hydroxy-fluvastatin; 5-hydroxy-fluvastatin-glucuronide; 6-beta-OH-gliclazide; 6-beta-OH-gliclazide-glucuronide; 6-hydroxy-fluvastatin; 6-hydroxy-fluvastatin-glucuronide; 7-beta-OH-gliclazide; 7-beta-OH-gliclazide-glucuronide; 7-Dehydrochenodeoxycholate; 3alpha,12alpha-Dihydroxy-7-oxo-5beta-cholanate; 7-hydroxy-Efavirenz; 7-hydroxy-Efavirenz Glucuronide; 8,14-Dihydroxyefavirenz; 8,14-Dihydroxyefavirenz Glucuronide; 8-hydroxy-Efavirenz; 8-hydroxy-Efavirenz Glucuronide; chenodeoxycholate; L-cysteate(1-); N-Hydroxylated Phenacetin; N-Hydroxylated Phenacetin Glucuronide; R-6-Hydroxywarfarin; R-6-Hydroxywarfarin Glucuronate; R-7-Hydroxywarfarin; R-7-Hydroxy Warfarin Glucuronate; R-8-Hydroxywarfarin; R-8-Hydroxywarfarin Glucuronate; S-4-Hydroxywarfarin; S-4-Hydroxywarfarin Glucuronate; S-6-Hydroxywarfarin; S-6-Hydroxywarfarin Glucuronate; Acetate; N-Acetyl-5-Aminosalicylic Acid; Acetyl 4-Aminobenzoylglycine; Acetyl 4-Aminobenzoylglycine Glucuronide; Acetoacetate; Acetaldehyde; N-acetyl-D-glucosamine; N-Acetylisoniazid; acetaminophen/ paracetamol; Acetaminophen Glucuronide; Acetaminophen glucuronide; Adenosine; Adenosylcobalamin; 2-Oxoglutarate; D-alanine; L-alanine; L-alanyl-L-aspartate; L-alanyl-L-glutamine; L-alanyl-L-glutamate; L-alanylglycine; L-alanyl-L-histidine; L-alanyl-L-leucine; L-alanyl-L-threonine; Allantoin; 4-Hydroxyalprazolam; 4-Hydroxyalprazolam Glucuronide; Alpha-Hydroxyalprazolam; Alpha-Hydroxyalprazolam Glucuronide; Desmethylalfentanil (AM14); Desmethylalfentanil Glucuronide (AM14 Glucuronide); AM1c (cyclosporine); AM1c-glucuronide (cyclosporine); N-(4-Hydroxyphenyl)Propanamide (AM5); N-(4-Hydroxyphenyl)Propanamide Glucuronide (AM5 Glucuronide); Desmethylnoralfentanil (AM6); Desmethylnoralfentanil Glucuronide (AM6 Glucuronide); Amiodarone; Carboxylamiodarone (M12); Carboxylamiodarone Glucuronide (M19); Amiodarone Glucuronide (M16); 4-Aminobenzoylglycine; 4-Aminobenzoylglycine Glucuronide; Oxidation Product Of M3 M6; Amantadine M6 Glucuronide; L-arabinose; Arbutin; L-arginine; L-asparagine; L-aspartate; atorvastatin-acid; atorvastatin-acyl-glucuronide / G2; atorvastatin-ether-glucuronide -G1; atorvastatin-lactone; atorvastatin-lactone-ether-glucuronide / G3; (Bis-(P-Hydroxyphenyl)-Pyridyl-2-Methane; Bis-(P-Hydroxy-Phenyl)-Pyridyl-2-Methane Glucuronide; BILR 355; BILR M10; BILR M12; BILR M14; BILR M15; BILR M16; BILR M7; Bosentan; Bosentan Glucuronide.
Boundary reactions, extracellular space, both ways: Biotin; Butyrate; butanesulfonate; benzoate; Benzoic Acid Glucuronide; Benzamide; calcium(2+); S-carboxy ibuprofen; S-carboxy ibuprofen glucuronide; Cob(I)alamin; Cob(II)alamin; Carbamazepine; Carbamazepine Glucuronide; Cadmium; CD6168; CD6168 Glucuronide; cellobiose; L-cysteinylglycine; Chloramphenicol; Chloramphenicol 3-Glucuronide; Choline; Cholate; Citrate; Chloride; Celecoxib; Carboxycelecoxib; Carboxycelecoxib Glucuronide; Celecoxib Glucuronide; Clopidogrel Carboxylic Acid; Clopidogrel Acyl-Beta-D-Glucuronide; Carbon dioxide; Co2+; L-Carnitine; cerivastatin-M1; cerivastatin-M23; cytosine; crotonobetaine; Cu2+; cerivastatin-M1-glucuronide; cerivastatin-M23-glucuronide; Cytidine; Deaminated Amiodarone (M5); Deaminated Amiodarone Glucuronide (M14); 2-deoxyadenosine; Diclofenac; Diclofenac Acyl Glucuronide; deoxycholic acid; Deoxycytidine; Di-N-Desethylamiodarone (DDEA); Di-N-Desethylamiodarone Glucuronide Conjugate (DDEA_Glc); Desmethylastemizole; Desmethylastemozole Glucuronide; Gemcitabine; 2,2-Difluorodeoxyuridine; glycochenodeoxycholate; Deoxyguanosine; 5,6-Dihydro-5-fluorouracil; Digoxin; Digoxin 16-Glucuronide; Deoxyinosine; Deleobuvir; Deleobuvir Glucuronide; Dimethylamine; Dimethyl sulfide; Dimethyl sulfoxide; 5-O-Desmethyl Donepezil; 6-O-Desmethyldonepezil; Donepezil Metabolite M11; Donepezil Metabolite M12; Donepezil Metabolite M13; Donepezil Metabolite M14; Donepezil Metabolite M9; Etravarine Dihydroxylated (M4, M5, M6); Etravarine Dihydroxylated Glucuronide; Dihydroxyvoriconazole; Dihydroxyvoriconazole Glucuronide; 2-deoxy-D-ribose; Deoxyuridine; Dextrorphan; Dextrorphan O-Glucuronide; Efavirenz; Efavirenz Glucuronide; Eltrombopag; Eltrombopag Glucuronide (M2); Eltrombopag M3 (Glucuronide Conjugate); Eltrombopag M4 (Glucuronide Conjugate); Estradiol c; 17beta-estradiol 3-glucosiduronic acid; Estriol c; 16-Glucuronide-estriol; Estrone cytosol; estrone 3-glucosiduronic acid; Ethanolamine; ethanesulfonate; Ethanol; Ezetimibe; Ezetimibe Glucuronide; formaldehyde; 5-Fluorocytosine; Fe2+; Fe3+; Ferrichrome; Folate; Formate; D-Fructose; D-Fructuronate; L-Fucose 1-phosphate; Fumarate; fluvastatin; fluvstatin-glucuronide; des-isopropyl-dihydro-fluvastatin-tetranor; des-isopropyl-dihydro-fluvastatin-tetranor-glucuronide; D-Glucose 6-phosphate; D-Galactose; D-Galactarate; D-Galactonate; galactitol; D-Galacturonate; D-Glucosamine; gamma-butyrobetaine; glycocholate; glucuronide-conjugate of 3-methoxy-acetaminophen; D-glucose; D-gluconate; D-glucarate(2-); D-glucuronate; L-glutamine; Galantamine; Galantamine Glucuronide; L-glutamate; Glycine; Glycyl-L-asparagine; Glycyl-L-aspartate; glycine betaine; Glycerol; Glycerol 3-phosphate; Gly-Cys; Glycyl-L-glutamine; Glycyl-L-glutamate; Glycylleucine; Glycyl-L-methionine; Glycylphenylalanine; Glycylproline; Glycyl-L-tyrosine; Gemfibrozil; Gemfibrozil 1-O-Beta-Glucuronide; Gemfibrozil M1 (4-Ring Hydroxylated Metabolite); Gemfibrozil M2 (Benzyl Alcohol Metabolite); Gemfibrozil M3 (Benzoic Acid Metabolite); M3 Glucuronide.
Boundary reactions, extracellular space, both ways: M2 Glucuronide; M1 Glucuronide; Guanosine; glucuronide-thiomethyl-acetaminophen conjugate; proton; Hydrogen; Water; Hexadecanoate (n-C16:0); hexanesulfonate; Hg2+; L-histidine; Hesperetin; Hesperetin 3,7-Diglucuronide; Hesperetin 3-O-Glucuronide (Aglycone Of Hesperidin); Hesperetin 3-O-Sulfate; Hesperetin 3-O-Glucuronide 7-Sulfate; Hesperetin 7-O-Glucuronide (Aglycone Of Hesperidin); Hesperetin 7-O-Sulfate; Hesperetin 7-O-Glucuronide 3-Sulfate; Hypoxanthine; ibuprofen-S; ibuprofen acyl glucuronide; L-Idonate; L-isoleucine; Indomethacin; Indomethacin Glucuronide; indole-3-acetate; Indole; Inosine; Indinavir; Indanyl Glucuronide M1; Isethionic acid; Isoniazid; Isosorbide 5-Mononitrate; Isosorbide 5-Mononitrate 2-Beta-D-Glucuronide; potassium; Ketoprofen (2-(3-Benzoylphenyl)Propionic Acid); Ketoprofen Glucuronide; D-lactate; L-lactate; Lactulose; Lactose; L-leucine; Losartan-E3174/ losartan-M6; Losartan; Losartan-N1-glucuronide; Losartan-M4 (glucuronide derivative); Losartan-N2-glucuronide / Losartan-M7; L-lysine; L-malate; Maltose; Maltohexaose; maltotriose; D-Mannose; D-Mannose 6-phosphate; mannotriose (beta-1,4); Midazolam; Midazolam Glucuronide; Midazolam-Glucuronide; methanol; D-Methionine; L-methionine; L-methionyl-L-alanine; L-methionine-R-sulfoxide; L-Methionine Sulfoxide; magnesium; Misonidazole; Misonidazole Glucuronide; Mn2+; D-Mannitol; 3-(n-Morpholino)Propanesulfonic Acid; Menaquinone 7; Menaquinone 8; Morphine; Morphine 3-Glucuronide; Morphine 6-Glucuronide; methanesulfonate; Metronidazole; Metronidazole Beta-D-Glucuronide; Sodium; Nicotinate; Nicotinamide; Ammonium; NMN; Nitrite; Nitrate; Nisoldipine (M5); Nisoldipine (M5) Glucuronide; Norverapamil; Norverapamil Glucuronide; O2; octadecanoate (n-C18:0); O-Desmethylepigalantamine; O-Desmethylepigalantamine Glucuronide; O-Desmethylgalantamine; O-Desmethylgalantamine Glucuronide; Etravarine Monohydroxylated (M1, M2, M3); Etravarine Monohydroxylated Glucuronide (M7); P-Hydroxyphenobarbital; Phenobarbital O-Glucuronide; Ornithine; oxalate(2-); phenylacetate; Lead; p-Cresol; L-phenylalanine; Protoheme; p-hydroxyphenylpropionic acid; 3-(3-Hydroxyphenyl)Propionate Glucuronide; Phenacetin Glucuronide; hydrogenphosphate; Pimelate; (R)-Pantothenate; Propionate; Diphosphate; Phenylpropanoate; L-proline; Probenecid; Probenecid Acyl Beta-D-Glucuronide; Prontosil; Prontosil Glucuronide; Propranolol; Propranolol Glucuronide; Paroxetine Mi; Paroxetine Mii; Paroxetine Mii Glucuronide; Paroxetine Mi Glucuronide; Putrescine; pitavastatin; pitavastatin-glucuronide; pravastatin; pravastatin glucuronide; Pyridoxamine; Pyridoxal; Pyridoxine; R406; Lactam N-Glucuronide Of R406; R529; Glucuronide R529; R788 (Fostamatinib); Regorafenib; regorafenib-N-ß-glucuronide; Repaglinide; Repaglinide Acyl-Beta-D-Glucuronide; D-ribose; Riboflavin; L-Rhamnose; SKF 104557 (N-Despropyl Ropinirole); SKF 104557 Carbamyl Glucuronide; SKF 96990.
Boundary reactions, extracellular space, both ways: SKF 96990 Glucuronide; Hydroxy Ropinirole; SKF 89124 Glucuronide; rosuvastatin; rosuvastatin-glucuronide; Salicin; Sb-611855 (Intermediate Of M3); Sb_Y (Intermediate Of M4); D-glucitol; SCH 488128; SCH 57871; SCH 57871 Glucuronide; selenate; selenite; D-serine; L-serine; Nw 1689 (N-Dealkylated Safinamide); Nw 1689 Acyl Glucuronide; Sulfathiazole; Sulfathiazole Glucuronide; Siroheme; simvastatin-acyl-glucuronide; 2-Sulfamoylacetylphenol; 2-Sulfamoylacetylphenol Glucuronide; simvastatin dihydroxy acid form; SN-38; SN38 glucuronide; sulfate; Spermidine; Sulfinpyrazone; Sulfinpyrazone Glucuronide; Sulfinpyrazone Sulfone; Sulfinpyrazone Sulfone Glucuronide; Sitagliptin; Sitagliptin M3 (Ether Glucuronide Conjugate Of A Hydroxylated Derivative); Sitagliptin M4 (N-Carbomyl Glucuronide Conjugate); Stachyose; Succinate; Sucrose; sulfoacetate; D-Tagaturonate; N-(2-Methyl-3-Chlorophenyl)-Anthranilic Acid; Taurine; taurocholate; taurochenodeoxycholate; Taurodeoxycholic acid; Troglitazone; Troglitazone Glucuronide; 5,6,7,8-Tetrahydrofolate; Thiamin; L-threonine; thiomethyl-sulphoxide-conjugate-acetaminophen; Thymidine; Tolfenamic Acid; Tolfenamic Acid 1A; Tolfenamic Acid 1B; Tolfenamic Acid 1X; Tolfenamic Acid 2; Tolfenamic Acid 2A; Tolfenamic Acid 3; Tolfenamic Acid 4; N-(2-Hydroxymethyl-3-Chlorophenyl)-Anthranilic Acid; N-(2-Hydroxymethyl-3-Chloro-4-Hydroxyphenyl)-Anthranilic Acid; N-(2-Formyl-3-Chlorophenyl) Anthranilic Acid; N-(2-Methyl-3- Chloro-4-Hydroxyphenyl)-Anthranilic Acid; Tolfenamic Acid M4A; N-(2-Methyl-3-Chloro-5-Hydroxyphenyl)-Anthranilic Acid; Tolfenamic Acid M5A; Tolfenamic Acid M5B; N-(2-Carboxy-3-Chlorophenyl)-Anthranilic Acid; N-(2-Methyl-3-Chloro-4-Metoxyphenyl)-Anthranilic Acid; Telmisartan; Telmisartan Glucuronide; trimethylamine; thiomethyl-conjugate-acetaminophen; Trimethylamine N-oxide; Tolcapone; Tolcapone N-Acetyl Amino Metabolite; Tolcapone N-Acetyl Amino Glucuronide; Tolcapone Amine Derivative; Tolcapone Amine Glucuronide; Tolcapone 3-Beta-D-Glucuronide; Tempol 1-O-Glucuronide And 4-O-Glucoside; Tempol 4-O-Glucoside; Tempol 4-O-Glucuronide; Tempol Hydroxylamine; Trehalose; L-tryptophan; thiomethyl-sulphoxide-acetaminophen-glucuronide; thiosulfate(2-); tetradecanoate (n-C14:0); L-tyrosine; uracil; Uridine; L-valine; Xanthine; xanthosine; aldehydo-D-xylose; Zinc.